Starch and sucrose metabolism in an organism or community that the file does not name
Subsystem of SRR9222313.asm1 (Gibbons-Lab/2021_microbiome_course_data), a genome-scale metabolic model of an organism or community that the file does not name. It holds 16 reactions and 12 genes.
The model file names no subsystems; reactions are grouped by the subsystem or pathway that their identifiers have in BiGG, VMH, KEGG or MetaCyc, so a group may be only a fragment of its pathway.

- Cellobiose 6 phosphate C12H21O14P + H2O -> D-Glucose 6-phosphate + D-Glucose + 2 H+ in the cytosol. 6PHBG_2, encoded by k141_16_19 or k141_17_145.
- H2O + Maltose 6'-phosphate <-> D-Glucose 6-phosphate + D-Glucose in the cytosol. Maltose 6  phosphate glucosidase (EC 3.2.1.122), encoded by k141_17_145. Rhea 20421, 20422; KEGG R00838, R06115; MetaNetX MNXR101336.
- Cellobiose + H2O <-> 2 D-Glucose in the cytosol. Beta-glucosidase (EC 3.2.1.21, 3.2.1.74), encoded by k141_17_145. KEGG R00306, R06104; MetaNetX MNXR96241.
- ATP + Cellobiose + H2O -> ADP + D-Glucose 6-phosphate + D-Glucose + H+ in the cytosol. Beta-glucoside kinase, encoded by k141_30_53. MetaNetX MNXR96243.
- H2O + Sucrose 6-phosphate -> Beta-D-fructose + D-Glucose 6-phosphate in the cytosol. FFSD_2, encoded by k141_17_256.
- 4 ADPglucose -> 4 ADP + Glycogen 4 units linear glucan + 4 H+ in the cytosol. Glycogen synthase  ADPGlc   4 units, encoded by k141_6_27.
- Glycogen 4 units linear glucan -> Branching glycogen 4 units in the cytosol. 1 4 alpha glucan branching enzyme  glyg4n   bglyg4n, encoded by k141_6_30.
- Branching glycogen 4 units + 4 Phosphate -> 4 D-Glucose 1-phosphate in the cytosol. Glycogen phosphorylase  4 units, encoded by k141_6_26.
- Branching glycogen 4 units -> Glycogen 4 units linear glucan in the cytosol. Glycogen debranching enzyme  bglyg4n   glyg4n, encoded by k141_6_31.
- Glycogen 4 units linear glucan + 4 Phosphate -> 4 D-Glucose 1-phosphate in the cytosol. Glycogen phosphorylase  4 units, encoded by k141_6_26.
- Branching glycogen 4 units + H2O -> Maltotetraose in the cytosol. Isoamylase, encoded by k141_6_31.
- ATP + Maltose <-> ADP + H+ + Alpha-maltose 1-phosphate in the cytosol. RXN-12960, encoded by k141_18_111.
- 2 Alpha-maltose 1-phosphate -> Glycogen 4 units linear glucan + 2 Phosphate in the cytosol. Maltosyltransferase  4 units specific, no gene assigned.
- H2O + Maltose -> 2 D-Glucose in the cytosol. Alpha glucosidase (EC 3.2.1.20), encoded by k141_18_111 or k141_25_215. KEGG R00028; MetaNetX MNXR101350.
- Maltose + Phosphate -> H2O + Maltose 6'-phosphate in the cytosol. MNXR86162, encoded by k141_41_189.
- Beta D Glucose 1 phosphate -> D-Glucose 6-phosphate in the cytosol. PGMT_2, encoded by k141_5_8.